Biosynthesis of cofactors - Aeromonas sp. 2692-1 (part 1 of 2)
KEGG pathway aej01240
Organism: Aeromonas sp. 2692-1 (Prokaryotes > Bacteria > other Gammaproteobacteria > Aeromonas)
The steps and any description are KEGG's general ones. This genome's genes are matched to them by orthology.
Class: Pathway map

Heme biosynthesis, plants and bacteria, glutamate => heme (module M00121, complete in this genome):
(1) L-Glutamate => L-Glutamyl-tRNA(Glu). tRNA(Glu) + L-Glutamate + ATP <=> L-Glutamyl-tRNA(Glu) + Diphosphate + AMP (R05578, EC 6.1.1.17). Catalysed by glutamyl-tRNA synthetase: gltX (E5E97_23195).
(2) L-Glutamyl-tRNA(Glu) => (S)-4-Amino-5-oxopentanoate. L-Glutamyl-tRNA(Glu) + NADPH + H+ <=> (S)-4-Amino-5-oxopentanoate + tRNA(Glu) + NADP+ (R04109, EC 1.2.1.70). Catalysed by glutamyl-tRNA reductase: hemA (E5E97_21390).
(3) (S)-4-Amino-5-oxopentanoate => 5-Aminolevulinate. 5-Aminolevulinate <=> (S)-4-Amino-5-oxopentanoate (R02272, EC 5.4.3.8). Catalysed by glutamate-1-semialdehyde 2,1-aminomutase: hemL (E5E97_00015).
(4) 5-Aminolevulinate => Porphobilinogen. 2 5-Aminolevulinate <=> Porphobilinogen + 2 H2O (R00036, EC 4.2.1.24). Catalysed by porphobilinogen synthase: hemB (E5E97_04615).
(5) Porphobilinogen => Hydroxymethylbilane. 4 Porphobilinogen + H2O <=> Hydroxymethylbilane + 4 Ammonia (R00084, EC 2.5.1.61). Catalysed by hydroxymethylbilane synthase: hemC (E5E97_06615).
(6) Hydroxymethylbilane => Uroporphyrinogen III. Hydroxymethylbilane <=> Uroporphyrinogen III + H2O (R03165, EC 4.2.1.75). Catalysed by uroporphyrinogen-III synthase: E5E97_06610.
(7) Uroporphyrinogen III => Coproporphyrinogen III. Uroporphyrinogen III <=> Coproporphyrinogen III + 4 CO2 (R03197, EC 4.1.1.37). Catalysed by uroporphyrinogen decarboxylase: hemE (E5E97_08460).
(8) Coproporphyrinogen III => Protoporphyrinogen IX. Coproporphyrinogen III + Oxygen <=> Protoporphyrinogen IX + 2 CO2 + 2 H2O (R03220, EC 1.3.3.3). Catalysed by coproporphyrinogen III oxidase: hemF (E5E97_05540). Alternatively: Coproporphyrinogen III + 2 S-Adenosyl-L-methionine <=> Protoporphyrinogen IX + 2 CO2 + 2 L-Methionine + 2 5'-Deoxyadenosine (R06895, EC 1.3.98.3). Catalysed by oxygen-independent coproporphyrinogen III oxidase: hemN (E5E97_05580).
(9) Protoporphyrinogen IX => Protoporphyrin. Protoporphyrinogen IX + 3 Quinone <=> Protoporphyrin + 3 Hydroquinone (R09489, EC 1.3.5.3). Catalysed by menaquinone-dependent protoporphyrinogen oxidase: hemG (E5E97_04910).
(10) Protoporphyrin => Heme. Protoporphyrin + Fe2+ <=> Heme + 2 H+ (R00310, EC 4.98.1.1). Catalysed by protoporphyrin/coproporphyrin ferrochelatase: E5E97_17710.

Riboflavin biosynthesis, plants and bacteria, GTP => riboflavin/FMN/FAD (module M00125, complete in this genome):
(1) GTP => 2,5-Diamino-6-(5-phospho-D-ribosylamino)pyrimidin-4(3H)-one. GTP + 4 H2O <=> Formate + 2,5-Diamino-6-(5-phospho-D-ribosylamino)pyrimidin-4(3H)-one + 2 Orthophosphate (R00425, EC 3.5.4.25). Catalysed by GTP cyclohydrolase II: ribA (E5E97_14265); 3,4-dihydroxy 2-butanone 4-phosphate synthase / GTP cyclohydrolase II: E5E97_22600.
(2) 2,5-Diamino-6-(5-phospho-D-ribosylamino)pyrimidin-4(3H)-one => 5-Amino-6-(5'-phosphoribosylamino)uracil. 2,5-Diamino-6-(5-phospho-D-ribosylamino)pyrimidin-4(3H)-one + H2O <=> 5-Amino-6-(5'-phosphoribosylamino)uracil + Ammonia (R03459, EC 3.5.4.26). Catalysed by diaminohydroxyphosphoribosylaminopyrimidine deaminase / 5-amino-6-(5-phosphoribosylamino)uracil reductase: ribD (E5E97_22610).
(3) 5-Amino-6-(5'-phosphoribosylamino)uracil => 5-Amino-6-(5'-phospho-D-ribitylamino)uracil. 5-Amino-6-(5'-phospho-D-ribitylamino)uracil + NADP+ <=> 5-Amino-6-(5'-phosphoribosylamino)uracil + NADPH + H+ (R03458, EC 1.1.1.193). Catalysed by diaminohydroxyphosphoribosylaminopyrimidine deaminase / 5-amino-6-(5-phosphoribosylamino)uracil reductase: ribD.
(4) 5-Amino-6-(5'-phospho-D-ribitylamino)uracil => 5-Amino-6-(1-D-ribitylamino)uracil. 5-Amino-6-(5'-phospho-D-ribitylamino)uracil + H2O <=> 5-Amino-6-(1-D-ribitylamino)uracil + Orthophosphate (R07280, EC 3.1.3.104). Catalysed by FMN hydrolase / 5-amino-6-(5-phospho-D-ribitylamino)uracil phosphatase: E5E97_06660.
(5) New starting compound: D-Ribulose 5-phosphate => L-3,4-Dihydroxybutan-2-one 4-phosphate. D-Ribulose 5-phosphate <=> L-3,4-Dihydroxybutan-2-one 4-phosphate + Formate (R07281, EC 4.1.99.12). Catalysed by 3,4-dihydroxy 2-butanone 4-phosphate synthase: ribB (E5E97_11165); 3,4-dihydroxy 2-butanone 4-phosphate synthase / GTP cyclohydrolase II: E5E97_22600.
(6) 5-Amino-6-(1-D-ribitylamino)uracil + L-3,4-Dihydroxybutan-2-one 4-phosphate => 6,7-Dimethyl-8-(D-ribityl)lumazine. 5-Amino-6-(1-D-ribitylamino)uracil + L-3,4-Dihydroxybutan-2-one 4-phosphate <=> 6,7-Dimethyl-8-(D-ribityl)lumazine + 2 H2O + Orthophosphate (R04457, EC 2.5.1.78). Catalysed by 6,7-dimethyl-8-ribityllumazine synthase: ribE (E5E97_22590).
(7) 6,7-Dimethyl-8-(D-ribityl)lumazine => Riboflavin. 2 6,7-Dimethyl-8-(D-ribityl)lumazine <=> Riboflavin + 5-Amino-6-(1-D-ribitylamino)uracil (R00066, EC 2.5.1.9). Catalysed by riboflavin synthase: E5E97_17070, E5E97_22605.
(8) Riboflavin => FMN. ATP + Riboflavin <=> ADP + FMN (R00549, EC 2.7.1.26). Catalysed by riboflavin kinase / FMN adenylyltransferase: ribF (E5E97_07940).
(9) FMN => FAD. ATP + FMN <=> Diphosphate + FAD (R00161, EC 2.7.7.2). Catalysed by riboflavin kinase / FMN adenylyltransferase: ribF.

Menaquinone biosynthesis, chorismate (+ polyprenyl-PP) => menaquinol (module M00116, complete in this genome):
(1) Chorismate <=> Isochorismate (R01717, EC 5.4.4.2). Catalysed by menaquinone-specific isochorismate synthase: E5E97_06930.
(2) Isochorismate => 2-Succinyl-5-enolpyruvyl-6-hydroxy-3-cyclohexene-1-carboxylate. Isochorismate + 2-Oxoglutarate <=> 2-Succinyl-5-enolpyruvyl-6-hydroxy-3-cyclohexene-1-carboxylate + CO2 (R08165, EC 2.2.1.9). Catalysed by 2-succinyl-5-enolpyruvyl-6-hydroxy-3-cyclohexene-1-carboxylate synthase: E5E97_06925.
(3) 2-Succinyl-5-enolpyruvyl-6-hydroxy-3-cyclohexene-1-carboxylate => (1R,6R)-6-Hydroxy-2-succinylcyclohexa-2,4-diene-1-carboxylate. 2-Succinyl-5-enolpyruvyl-6-hydroxy-3-cyclohexene-1-carboxylate <=> (1R,6R)-6-Hydroxy-2-succinylcyclohexa-2,4-diene-1-carboxylate + Pyruvate (R08166, EC 4.2.99.20). Catalysed by 2-succinyl-6-hydroxy-2,4-cyclohexadiene-1-carboxylate synthase: menH (E5E97_06920).
(4) (1R,6R)-6-Hydroxy-2-succinylcyclohexa-2,4-diene-1-carboxylate => 2-Succinylbenzoate. 2-Succinylbenzoate + H2O <=> (1R,6R)-6-Hydroxy-2-succinylcyclohexa-2,4-diene-1-carboxylate (R04031, EC 4.2.1.113). Catalysed by o-succinylbenzoate synthase: menC (E5E97_06910).
(5) 2-Succinylbenzoate => 2-Succinylbenzoyl-CoA. ATP + 2-Succinylbenzoate + CoA <=> AMP + Diphosphate + 2-Succinylbenzoyl-CoA (R04030, EC 6.2.1.26). Catalysed by o-succinylbenzoate---CoA ligase: E5E97_06905.
(6) 2-Succinylbenzoyl-CoA => 1,4-Dihydroxy-2-naphthoyl-CoA. 2-Succinylbenzoyl-CoA <=> 1,4-Dihydroxy-2-naphthoyl-CoA + H2O (R07263, EC 4.1.3.36). Catalysed by naphthoate synthase: menB (E5E97_06915).
(7) 1,4-Dihydroxy-2-naphthoyl-CoA => 1,4-Dihydroxy-2-naphthoate. 1,4-Dihydroxy-2-naphthoyl-CoA + H2O <=> 1,4-Dihydroxy-2-naphthoate + CoA (R07262, EC 3.1.2.28). Catalysed by 1,4-dihydroxy-2-naphthoyl-CoA hydrolase: E5E97_18550.
(8) 1,4-Dihydroxy-2-naphthoate + all-trans-Polyprenyl diphosphate => Demethylmenaquinol. all-trans-Polyprenyl diphosphate + 1,4-Dihydroxy-2-naphthoate <=> Demethylmenaquinol + Diphosphate + CO2 (R10757, EC 2.5.1.74). Catalysed by 1,4-dihydroxy-2-naphthoate polyprenyltransferase: E5E97_06935.
(9) Demethylmenaquinol => Menaquinol. Demethylmenaquinol + S-Adenosyl-L-methionine <=> Menaquinol + S-Adenosyl-L-homocysteine (R09736, EC 2.1.1.163). Catalysed by demethylmenaquinone methyltransferase / 2-methoxy-6-polyprenyl-1,4-benzoquinol methylase: ubiE (E5E97_04580).

Ubiquinone biosynthesis, prokaryotes, chorismate (+ polyprenyl-PP) => ubiquinol (module M00117, complete in this genome):
(1) Chorismate <=> 4-Hydroxybenzoate. 4-Hydroxybenzoate + Pyruvate <=> Chorismate (R01302, EC 4.1.3.40). Catalysed by chorismate lyase: E5E97_05095.
(2) 4-Hydroxybenzoate + all-trans-Polyprenyl diphosphate => 4-Hydroxy-3-polyprenylbenzoate. all-trans-Polyprenyl diphosphate + 4-Hydroxybenzoate <=> 4-Hydroxy-3-polyprenylbenzoate + Diphosphate (R05000, EC 2.5.1.39). Catalysed by 4-hydroxybenzoate polyprenyltransferase: E5E97_05100.
(3) 4-Hydroxy-3-polyprenylbenzoate => 2-Polyprenylphenol. 2-Polyprenylphenol + CO2 <=> 4-Hydroxy-3-polyprenylbenzoate (R04985, EC 4.1.1.98). Catalysed by 4-hydroxy-3-polyprenylbenzoate decarboxylase: ubiD (E5E97_04670); flavin prenyltransferase: E5E97_00160.
(4) 2-Polyprenylphenol => 2-Polyprenyl-6-hydroxyphenol. 2-Polyprenylphenol + NADPH + H+ + Oxygen <=> 2-Polyprenyl-6-hydroxyphenol + NADP+ + H2O (R08768, EC 1.14.13.240). Catalysed by 2-polyprenylphenol 6-hydroxylase: E5E97_13805.
(5) 2-Polyprenyl-6-hydroxyphenol => 2-Polyprenyl-6-methoxyphenol. 2-Polyprenyl-6-hydroxyphenol + S-Adenosyl-L-methionine <=> 2-Polyprenyl-6-methoxyphenol + S-Adenosyl-L-homocysteine (R08769, EC 2.1.1.222). Catalysed by 2-polyprenyl-6-hydroxyphenyl methylase / 3-demethylubiquinone-9 3-methyltransferase: ubiG (E5E97_15800).
(6) 2-Polyprenyl-6-methoxyphenol => 2-Methoxy-6-all-trans-polyprenyl-1,4-benzoquinol. 2-Polyprenyl-6-methoxyphenol + Oxygen <=> 2-Methoxy-6-all-trans-polyprenyl-1,4-benzoquinol + H2O (R12658, EC 1.14.13.-). Catalysed by 2-octaprenyl-6-methoxyphenol hydroxylase: ubiH (E5E97_13800).
(7) 2-Methoxy-6-all-trans-polyprenyl-1,4-benzoquinol => 5-Methoxy-2-methyl-3-(all-trans-polyprenyl)benzene-1,4-diol. S-Adenosyl-L-methionine + 2-Methoxy-6-all-trans-polyprenyl-1,4-benzoquinol <=> S-Adenosyl-L-homocysteine + 5-Methoxy-2-methyl-3-(all-trans-polyprenyl)benzene-1,4-diol (R09737, EC 2.1.1.201). Catalysed by demethylmenaquinone methyltransferase / 2-methoxy-6-polyprenyl-1,4-benzoquinol methylase: ubiE.
(8) 5-Methoxy-2-methyl-3-(all-trans-polyprenyl)benzene-1,4-diol => 3-Demethylubiquinol. 5-Methoxy-2-methyl-3-(all-trans-polyprenyl)benzene-1,4-diol + Reduced acceptor + Oxygen <=> 3-Demethylubiquinol + Acceptor + H2O (R12067, EC 1.14.99.60). Catalysed by 3-demethoxyubiquinol 3-hydroxylase: ubiF (E5E97_22145).
(9) 3-Demethylubiquinol => Ubiquinol. S-Adenosyl-L-methionine + 3-Demethylubiquinol <=> S-Adenosyl-L-homocysteine + Ubiquinol (R12657, EC 2.1.1.64). Catalysed by 2-polyprenyl-6-hydroxyphenyl methylase / 3-demethylubiquinone-9 3-methyltransferase: ubiG.

Tetrahydrofolate biosynthesis, GTP => THF (module M00126, complete in this genome):
(1) GTP => Formamidopyrimidine nucleoside triphosphate. GTP + H2O <=> Formamidopyrimidine nucleoside triphosphate (R00428, EC 3.5.4.16). Catalysed by GTP cyclohydrolase IA: folE (E5E97_13100).
(2) Formamidopyrimidine nucleoside triphosphate => 2,5-Diaminopyrimidine nucleoside triphosphate. Formamidopyrimidine nucleoside triphosphate + H2O <=> 2,5-Diaminopyrimidine nucleoside triphosphate + Formate (R05046, EC 3.5.4.16). Catalysed by GTP cyclohydrolase IA: folE.
(3) 2,5-Diaminopyrimidine nucleoside triphosphate <=> 2,5-Diamino-6-(5'-triphosphoryl-3',4'-trihydroxy-2'-oxopentyl)-amino-4-oxopyrimidine (R05048, EC 3.5.4.16). Catalysed by GTP cyclohydrolase IA: folE.
(4) 2,5-Diamino-6-(5'-triphosphoryl-3',4'-trihydroxy-2'-oxopentyl)-amino-4-oxopyrimidine => 7,8-Dihydroneopterin 3'-triphosphate. 7,8-Dihydroneopterin 3'-triphosphate + H2O <=> 2,5-Diamino-6-(5'-triphosphoryl-3',4'-trihydroxy-2'-oxopentyl)-amino-4-oxopyrimidine (R04639, EC 3.5.4.16). Catalysed by GTP cyclohydrolase IA: folE.
(5) 7,8-Dihydroneopterin 3'-triphosphate => Dihydroneopterin phosphate. 7,8-Dihydroneopterin 3'-triphosphate + H2O <=> Dihydroneopterin phosphate + Diphosphate (R04638, EC 3.6.1.67). Catalysed by dihydroneopterin triphosphate diphosphatase: E5E97_15070.
(6) Dihydroneopterin phosphate => 7,8-Dihydroneopterin. Reaction R04621. No gene is listed for this step.
* Alternative to steps 5-6: 7,8-Dihydroneopterin 3'-triphosphate => 7,8-Dihydroneopterin. 7,8-Dihydroneopterin 3'-triphosphate + 3 H2O <=> 7,8-Dihydroneopterin + 3 Orthophosphate (R04620, EC 3.1.3.1). Catalysed by alkaline phosphatase: E5E97_19320, E5E97_19325.
(7) 7,8-Dihydroneopterin => 6-(Hydroxymethyl)-7,8-dihydropterin. 7,8-Dihydroneopterin <=> Glycolaldehyde + 6-(Hydroxymethyl)-7,8-dihydropterin (R03504, EC 4.1.2.25). Catalysed by 7,8-dihydroneopterin aldolase/epimerase/oxygenase: folB (E5E97_01975).
(8) 6-(Hydroxymethyl)-7,8-dihydropterin => 6-Hydroxymethyl-7,8-dihydropterin diphosphate. ATP + 6-(Hydroxymethyl)-7,8-dihydropterin <=> AMP + 6-Hydroxymethyl-7,8-dihydropterin diphosphate (R03503, EC 2.7.6.3). Catalysed by 2-amino-4-hydroxy-6-hydroxymethyldihydropteridine diphosphokinase: folK (E5E97_00100), folK (E5E97_01980), E5E97_03070.
(9) From the product of step 7: 6-(Hydroxymethyl)-7,8-dihydropterin => Dihydropteroate. 6-(Hydroxymethyl)-7,8-dihydropterin + 4-Aminobenzoate <=> Dihydropteroate + H2O (R03066, EC 2.5.1.15). Catalysed by dihydropteroate synthase: folP (E5E97_22500).
(10) From the product of step 8: 6-Hydroxymethyl-7,8-dihydropterin diphosphate => Dihydropteroate. 6-Hydroxymethyl-7,8-dihydropterin diphosphate + 4-Aminobenzoate <=> Diphosphate + Dihydropteroate (R03067, EC 2.5.1.15). Catalysed by dihydropteroate synthase: folP.
(11) Dihydropteroate => Dihydrofolate. ATP + Dihydropteroate + L-Glutamate <=> ADP + Orthophosphate + Dihydrofolate (R02237, EC 6.3.2.12, 6.3.2.17). Catalysed by dihydrofolate synthase / folylpolyglutamate synthase: folC (E5E97_18710).
(12) Dihydrofolate <=> Tetrahydrofolate. Tetrahydrofolate + NAD+ <=> Dihydrofolate + NADH + H+ (R00936, EC 1.5.1.3). Catalysed by dihydrofolate reductase: folA (E5E97_22835). Alternatively: Tetrahydrofolate + NADP+ <=> Dihydrofolate + NADPH + H+ (R00939, EC 1.5.1.3). Catalysed by dihydrofolate reductase: folA.

Thiamine biosynthesis, prokaryotes, AIR (+ DXP/tyrosine) => TMP/TPP (module M00127, complete in this genome):
(1) Sulfur-carrier protein => Adenylyl-[sulfur-carrier protein]. Sulfur-carrier protein + ATP <=> Adenylyl-[sulfur-carrier protein] + Diphosphate (R07459, EC 2.7.7.73). Catalysed by sulfur carrier protein ThiS adenylyltransferase: E5E97_06470.
(2) Adenylyl-[sulfur-carrier protein] => Thiocarboxy-[sulfur-carrier protein]. [Enzyme]-S-sulfanylcysteine + Adenylyl-[sulfur-carrier protein] + Reduced acceptor <=> AMP + Thiocarboxy-[sulfur-carrier protein] + [Enzyme]-cysteine + Acceptor (R07461, EC 2.8.1.4). Catalysed by tRNA uracil 4-sulfurtransferase: thiI (E5E97_13685).
(3) New starting compound: L-Tyrosine => Iminoglycine. L-Tyrosine + S-Adenosyl-L-methionine + Reduced acceptor <=> Iminoglycine + 4-Cresol + 5'-Deoxyadenosine + L-Methionine + Acceptor (R10246, EC 4.1.99.19). Catalysed by 2-iminoacetate synthase: thiH (E5E97_06485).
(4) 1-Deoxy-D-xylulose 5-phosphate + Iminoglycine + Thiocarboxy-[sulfur-carrier protein] => 2-[(2R,5Z)-2-Carboxy-4-methylthiazol-5(2H)-ylidene]ethyl phosphate. 1-Deoxy-D-xylulose 5-phosphate + Iminoglycine + Thiocarboxy-[sulfur-carrier protein] <=> 2-[(2R,5Z)-2-Carboxy-4-methylthiazol-5(2H)-ylidene]ethyl phosphate + Sulfur-carrier protein + 2 H2O (R10247, EC 2.8.1.10). Catalysed by thiazole synthase: E5E97_06480.
(5) 2-[(2R,5Z)-2-Carboxy-4-methylthiazol-5(2H)-ylidene]ethyl phosphate => 2-(2-Carboxy-4-methylthiazol-5-yl)ethyl phosphate. Reaction R09977. No gene is listed for this step.
(6) New starting compound: Aminoimidazole ribotide => 4-Amino-2-methyl-5-(phosphooxymethyl)pyrimidine. Aminoimidazole ribotide + S-Adenosyl-L-methionine <=> 4-Amino-2-methyl-5-(phosphooxymethyl)pyrimidine + 5'-Deoxyadenosine + L-Methionine + Formate + CO (R03472, EC 4.1.99.17). Catalysed by phosphomethylpyrimidine synthase: thiC (E5E97_06460).
(7) 4-Amino-2-methyl-5-(phosphooxymethyl)pyrimidine => 4-Amino-5-hydroxymethyl-2-methylpyrimidine diphosphate. ATP + 4-Amino-2-methyl-5-(phosphooxymethyl)pyrimidine <=> ADP + 4-Amino-5-hydroxymethyl-2-methylpyrimidine diphosphate (R04509, EC 2.7.4.7). Catalysed by hydroxymethylpyrimidine kinase / phosphomethylpyrimidine kinase / thiamine-phosphate diphosphorylase: thiE (E5E97_06465).
(8) 4-Amino-5-hydroxymethyl-2-methylpyrimidine diphosphate + 2-(2-Carboxy-4-methylthiazol-5-yl)ethyl phosphate => Thiamin monophosphate. 4-Amino-5-hydroxymethyl-2-methylpyrimidine diphosphate + 2-(2-Carboxy-4-methylthiazol-5-yl)ethyl phosphate <=> Thiamin monophosphate + Diphosphate + CO2 (R10712, EC 2.5.1.3). Catalysed by hydroxymethylpyrimidine kinase / phosphomethylpyrimidine kinase / thiamine-phosphate diphosphorylase: thiE.
(9) Thiamin monophosphate => Thiamin diphosphate. ATP + Thiamin monophosphate <=> ADP + Thiamin diphosphate (R00617, EC 2.7.4.16). Catalysed by thiamine-monophosphate kinase: thiL (E5E97_22580).

Siroheme biosynthesis, glutamyl-tRNA => siroheme (module M00846, complete in this genome):
(1) L-Glutamyl-tRNA(Glu) => (S)-4-Amino-5-oxopentanoate. Reaction R04109 (hemA), as in step 2 of module M00121.
(2) (S)-4-Amino-5-oxopentanoate => 5-Aminolevulinate. Reaction R02272 (hemL), as in step 3 of module M00121.
(3) 5-Aminolevulinate => Porphobilinogen. Reaction R00036 (hemB), as in step 4 of module M00121.
(4) Porphobilinogen => Hydroxymethylbilane. Reaction R00084 (hemC), as in step 5 of module M00121.
(5) Hydroxymethylbilane => Uroporphyrinogen III. Reaction R03165 (E5E97_06610), as in step 6 of module M00121.
(6) Uroporphyrinogen III => Precorrin 2. 2 S-Adenosyl-L-methionine + Uroporphyrinogen III <=> 2 S-Adenosyl-L-homocysteine + Precorrin 2 (R03194, EC 2.1.1.107). Catalysed by uroporphyrin-III C-methyltransferase / precorrin-2 dehydrogenase / sirohydrochlorin ferrochelatase: cobA (E5E97_00260), cobA (E5E97_03375); uroporphyrin-III C-methyltransferase: cobA (E5E97_23020); uroporphyrin-III C-methyltransferase: E5E97_06605.
(7) Precorrin 2 => Sirohydrochlorin. Precorrin 2 + NAD+ <=> Sirohydrochlorin + NADH + H+ (R03947, EC 1.3.1.76). Catalysed by uroporphyrin-III C-methyltransferase / precorrin-2 dehydrogenase / sirohydrochlorin ferrochelatase: cobA.
(8) Sirohydrochlorin => Siroheme. Siroheme + 2 H+ <=> Fe2+ + Sirohydrochlorin (R02864, EC 4.99.1.4). Catalysed by uroporphyrin-III C-methyltransferase / precorrin-2 dehydrogenase / sirohydrochlorin ferrochelatase: cobA.

Ubiquinone biosynthesis, O2-independent, prokaryotes, chorismate (+ polyprenyl-PP) => ubiquinol (module M00989, complete in this genome):
(1) Chorismate <=> 4-Hydroxybenzoate. Reaction R01302 (E5E97_05095), as in step 1 of module M00117.
(2) 4-Hydroxybenzoate + all-trans-Polyprenyl diphosphate => 4-Hydroxy-3-polyprenylbenzoate. Reaction R05000 (E5E97_05100), as in step 2 of module M00117.
(3) 4-Hydroxy-3-polyprenylbenzoate => 2-Polyprenylphenol. Reaction R04985 (ubiD, E5E97_00160), as in step 3 of module M00117.
(4) 2-Polyprenylphenol => 2-Polyprenyl-6-hydroxyphenol. 2-Polyprenylphenol + Prephenate + Acceptor <=> 2-Polyprenyl-6-hydroxyphenol + Phenylpyruvate + CO2 + Reduced acceptor (R13439, EC 1.97.1.15). Catalysed by 2-(all-trans-polyprenyl)phenol 6-hydroxylase (prephenate) UbiU: E5E97_13930; 2-(all-trans-polyprenyl)phenol 6-hydroxylase (prephenate) UbiV: E5E97_13925.
(5) 2-Polyprenyl-6-hydroxyphenol => 2-Polyprenyl-6-methoxyphenol. Reaction R08769 (ubiG), as in step 5 of module M00117.
(6) 2-Polyprenyl-6-methoxyphenol => 2-Methoxy-6-all-trans-polyprenyl-1,4-benzoquinol. 2-Polyprenyl-6-methoxyphenol + Prephenate + Acceptor <=> 2-Methoxy-6-all-trans-polyprenyl-1,4-benzoquinol + Phenylpyruvate + CO2 + Reduced acceptor (R13440, EC 1.97.1.15). Catalysed by 2-(all-trans-polyprenyl)phenol 6-hydroxylase (prephenate) UbiU: E5E97_13930; 2-(all-trans-polyprenyl)phenol 6-hydroxylase (prephenate) UbiV: E5E97_13925.
(7) 2-Methoxy-6-all-trans-polyprenyl-1,4-benzoquinol => 5-Methoxy-2-methyl-3-(all-trans-polyprenyl)benzene-1,4-diol. Reaction R09737 (ubiE), as in step 7 of module M00117.
(8) 5-Methoxy-2-methyl-3-(all-trans-polyprenyl)benzene-1,4-diol => 3-Demethylubiquinol. 5-Methoxy-2-methyl-3-(all-trans-polyprenyl)benzene-1,4-diol + Prephenate + Acceptor <=> 3-Demethylubiquinol + Phenylpyruvate + CO2 + Reduced acceptor (R13441, EC 1.97.1.15). Catalysed by 2-(all-trans-polyprenyl)phenol 6-hydroxylase (prephenate) UbiU: E5E97_13930; 2-(all-trans-polyprenyl)phenol 6-hydroxylase (prephenate) UbiV: E5E97_13925.
(9) 3-Demethylubiquinol => Ubiquinol. Reaction R12657 (ubiG), as in step 9 of module M00117.

Pyridoxal phosphate biosynthesis, erythrose-4P => pyridoxal-P (module M00124, complete in this genome):
(1) D-Erythrose 4-phosphate <=> 4-Phospho-D-erythronate. D-Erythrose 4-phosphate + NAD+ + H2O <=> 4-Phospho-D-erythronate + NADH + H+ (R01825, EC 1.2.1.72). Catalysed by D-erythrose 4-phosphate dehydrogenase: E5E97_08470.
(2) 4-Phospho-D-erythronate <=> 2-Oxo-3-hydroxy-4-phosphobutanoate. 4-Phospho-D-erythronate + NAD+ <=> 2-Oxo-3-hydroxy-4-phosphobutanoate + NADH + H+ (R04210, EC 1.1.1.290). Catalysed by erythronate-4-phosphate dehydrogenase: E5E97_18735.
(3) 2-Oxo-3-hydroxy-4-phosphobutanoate <=> O-Phospho-4-hydroxy-L-threonine. O-Phospho-4-hydroxy-L-threonine + 2-Oxoglutarate <=> 2-Oxo-3-hydroxy-4-phosphobutanoate + L-Glutamate (R05085, EC 2.6.1.52). Catalysed by phosphoserine aminotransferase: serC (E5E97_17560).
(4) O-Phospho-4-hydroxy-L-threonine => 2-Amino-3-oxo-4-phosphonooxybutyrate. O-Phospho-4-hydroxy-L-threonine + NAD+ <=> 2-Amino-3-oxo-4-phosphonooxybutyrate + NADH + H+ (R05681, EC 1.1.1.262). Catalysed by 4-hydroxythreonine-4-phosphate dehydrogenase: pdxA (E5E97_09285).
(5) 2-Amino-3-oxo-4-phosphonooxybutyrate => 3-Amino-2-oxopropyl phosphate. 2-Amino-3-oxo-4-phosphonooxybutyrate <=> 3-Amino-2-oxopropyl phosphate + CO2 (R07406, EC 1.1.1.262). Catalysed by 4-hydroxythreonine-4-phosphate dehydrogenase: pdxA.
(6) 3-Amino-2-oxopropyl phosphate => Pyridoxine phosphate. 3-Amino-2-oxopropyl phosphate + 1-Deoxy-D-xylulose 5-phosphate <=> Pyridoxine phosphate + Orthophosphate + 2 H2O (R05838, EC 2.6.99.2). Catalysed by pyridoxine 5-phosphate synthase: pdxJ (E5E97_08585).
(7) Pyridoxine phosphate => Pyridoxal phosphate. Pyridoxine phosphate + Oxygen <=> Hydrogen peroxide + Pyridoxal phosphate (R00278, EC 1.4.3.5). Catalysed by pyridoxamine 5'-phosphate oxidase: pdxH (E5E97_11975).

De novo pyrimidine biosynthesis, glutamine (+ PRPP) => UMP (module M00051, complete in this genome):
(1) L-Glutamine => Carbamoyl phosphate. 2 ATP + L-Glutamine + HCO3- + H2O <=> 2 ADP + Orthophosphate + L-Glutamate + Carbamoyl phosphate (R00575, EC 6.3.5.5). Catalysed by carbamoyl-phosphate synthase large subunit: carB (E5E97_18960); carbamoyl-phosphate synthase small subunit: carA (E5E97_18965).
(2) Carbamoyl phosphate => N-Carbamoyl-L-aspartate. Carbamoyl phosphate + L-Aspartate <=> Orthophosphate + N-Carbamoyl-L-aspartate (R01397, EC 2.1.3.2). Catalysed by aspartate carbamoyltransferase catalytic subunit: pyrB (E5E97_03205); aspartate carbamoyltransferase regulatory subunit: E5E97_03210.
